One subsystem of Terrisporobacter.1_gf (freiburgermsu/MSCommunity), a genome-scale metabolic model of an organism or community that the file does not name: 14 reactions and 13 genes.
The model file names no subsystems; reactions are grouped by the subsystem or pathway that their identifiers have in BiGG, VMH, KEGG or MetaCyc, so a group may be only a fragment of its pathway.

1. 5-Amino-2-oxopentanoate:2-oxoglutarate aminotransferase, EC 2.6.1.9
   2-Oxoglutarate + L-histidinol-phosphate <=> L-Glutamate + imidazole acetol-phosphate  (cytosol)
   Genes: a039c1ac15b3f4bc5cf1db8a5f1cc0fd_1841

2. 1-(5-phospho-D-ribosyl)-ATP:diphosphate phospho-alpha-D-ribosyl-transferase, EC 2.4.2.17
   ATP + PRPP => PPi + H+ + Phosphoribosyl-ATP  (cytosol)
   Genes: a039c1ac15b3f4bc5cf1db8a5f1cc0fd_915 or a039c1ac15b3f4bc5cf1db8a5f1cc0fd_2669

3. Phosphoribosyl-ATP pyrophosphohydrolase, EC 3.6.1.31
   H2O + Phosphoribosyl-ATP => PPi + 2 H+ + Phosphoribosyl-AMP  (cytosol)

4. 1-(5-phospho-D-ribosyl)-AMP 1,6-hydrolase, EC 3.5.4.19
   Phosphoribosyl-AMP + H2O => phosphoribosylformiminoaicar-phosphate  (cytosol)

5. N-(5'-Phospho-D-ribosylformimino)-5-amino-1- (5''-phospho-D-ribosyl)-4-imidazolecarboxamide ketol-isomerase, EC 5.3.1.16
   H+ + phosphoribosylformiminoaicar-phosphate <=> phosphoribulosylformimino-AICAR-phosphate  (cytosol)
   Genes: a039c1ac15b3f4bc5cf1db8a5f1cc0fd_2632

6. Imidazole-glycerol-3-phosphate synthase, EC 2.4.2.-, 4.1.3.-, 4.3.2.10
   L-Glutamine + phosphoribulosylformimino-AICAR-phosphate => L-Glutamate + 2 H+ + D-erythro-imidazol-glycerol-phosphate + AICAR  (cytosol)
   Genes: a039c1ac15b3f4bc5cf1db8a5f1cc0fd_710 and a039c1ac15b3f4bc5cf1db8a5f1cc0fd_1167

7. D-erythro-1-(Imidazol-4-yl)glycerol 3-phosphate hydro-lyase, EC 4.2.1.19
   D-erythro-imidazol-glycerol-phosphate => H2O + imidazole acetol-phosphate  (cytosol)
   Genes: a039c1ac15b3f4bc5cf1db8a5f1cc0fd_876

8. L-Histidinol-phosphate phosphohydrolase, EC 3.1.3.15
   H2O + L-histidinol-phosphate => Phosphate + L-Histidinol  (cytosol)
   Genes: a039c1ac15b3f4bc5cf1db8a5f1cc0fd_1427

9. L-Histidinol:NAD+ oxidoreductase, EC 1.1.1.23
   NAD + L-Histidinol <=> NADH + H+ + L-Histidinal  (cytosol)
   Genes: a039c1ac15b3f4bc5cf1db8a5f1cc0fd_704

10. L-Histidinal:NAD+ oxidoreductase, EC 1.1.1.23
   H2O + NAD + L-Histidinal => NADH + 2 H+ + L-Histidine  (cytosol)
   Genes: a039c1ac15b3f4bc5cf1db8a5f1cc0fd_704

11. L-histidine ammonia-lyase (urocanate-forming), EC 4.3.1.3
   L-Histidine => NH3 + Urocanate  (cytosol)
   Genes: a039c1ac15b3f4bc5cf1db8a5f1cc0fd_1990

12. 4,5-Dihydro-4-oxo-5-imidazolepropanoate hydro-lyase, EC 4.2.1.49
   H+ + 4-Imidazolone-5-propanoate <=> H2O + Urocanate  (cytosol)
   Genes: a039c1ac15b3f4bc5cf1db8a5f1cc0fd_1205

13. 4-imidazolone-5-propanoate amidohydrolase, EC 3.5.2.7
   H2O + H+ + 4-Imidazolone-5-propanoate => N-Formimino-L-glutamate  (cytosol)
   Genes: a039c1ac15b3f4bc5cf1db8a5f1cc0fd_2358

14. Imidazole acetaldehyde:NAD+ oxidoreductase, EC 1.2.1.3
   H2O + NAD + Imidazole acetaldehyde => NADH + 2 H+ + 4-Imidazoleacetate  (cytosol)
   Genes: a039c1ac15b3f4bc5cf1db8a5f1cc0fd_1511

Subsystem: Histidine metabolism